523796.83 (emmamglass/PATHGENN): Cysteine and methionine metabolism
Organism: Staphylococcus aureus subsp. aureus ST398
25 reactions and 28 genes.
The model file names no subsystems; reactions are grouped by the subsystem or pathway that their identifiers have in BiGG, VMH, KEGG or MetaCyc, so a group may be only a fragment of its pathway.
Identifiers like sam:MW2521 are KEGG genes, often of other species, which seem to stand in for this genome's matching genes.

1. 3-Mercaptolactate:NAD+ oxidoreductase, EC 1.1.1.27
   3-Mercaptolactate + NAD <-> Mercaptopyruvate + NADH + H+  (cytosol)
   Genes: sam:MW2521 or sau:SA0232

2. CGT, EC 2.6.1.1, 2.6.1.3
   L-Glutamate + Mercaptopyruvate <-> 2-Oxoglutarate + L-Cysteine  (cytosol)
   Genes: tphg:FUT81_09625

3. 2-keto-4-methylthiobutyrate transamination, EC 2.6.1.5, 2.6.1.57
   4-methylthio 2-oxobutyrate + L-Glutamate <-> 2-Oxoglutarate + L-Methionine  (cytosol)
   Genes: sud:ST398NM01_2611 or mdv:C5Q96_00430

4. L-Cysteate:2-oxoglutarate aminotransferase, EC 2.6.1.1
   L-Cysteate + 2-Oxoglutarate <-> 3-Sulfopyruvate + L-Glutamate  (cytosol)
   Genes: tphg:FUT81_09625

5. 3-Sulfino-L-Alanine:2-Oxoglutarate Aminotransferase, EC 2.6.1.1
   3-Sulfinoalanine + 2-Oxoglutarate <-> 3-Sulfinopyruvate + L-Glutamate  (cytosol)
   Genes: tphg:FUT81_09625

6. 5-Methyltetrahydrofolate:L-homocysteine S-methyltransferase, EC 2.1.1.13
   5-Methyltetrahydrofolate + Homocysteine <-> L-Methionine + Tetrahydrofolate  (cytosol)
   Genes: sagr:SAIL_20510 or daa:AKL17_2636

7. Methionine Adenosyltransferase, EC 2.5.1.6
   H2O + ATP + L-Methionine -> Phosphate + PPi + S-Adenosyl-L-methionine + H+  (cytosol)
   Genes: sam:MW1728

8. DNA (cytosine-5-)-methyltransferase, EC 2.1.1.37
   DNA cytosine + S-Adenosyl-L-methionine <-> DNA 5-methylcytosine + S-Adenosyl-homocysteine + H+  (cytosol)
   Genes: sud:ST398NM01_2546 or ank:AnaeK_3948

9. S-Adenosyl-L-homocysteine homocysteinylribohydrolase, EC 3.2.2.9
   H2O + S-Adenosyl-homocysteine <-> S-Ribosylhomocysteine + Adenine  (cytosol)
   Genes: sug:SAPIG1664

10. 5'-methylthioadenosine nucleosidase, EC 3.2.2.16, 3.2.2.9
   5-Methylthioadenosine + H2O <-> 5-Methylthio-D-ribose + Adenine  (cytosol)
   Genes: sug:SAPIG1664

11. S-(5-deoxy-D-ribos-5-yl)-L-homocysteine homocysteine-lyase[(4S)-4,5-dihydroxypentan-2,3-dione-forming], EC 4.4.1.21
   S-Ribosylhomocysteine -> N-(3-Oxododecanoyl)homoserine lactone + Homocysteine  (cytosol)
   Genes: sau:SA1936

12. 5-Methyltetrahydropteroyltriglutamate---Homocysteine S-Methyltransferase, EC 2.1.1.14
   Homocysteine + 5-Methyltetrahydropteroyltri-L-glutamate -> L-Methionine + Tetrahydropteroyltri-L-glutamate  (cytosol)
   Genes: sud:ST398NM01_0436

13. L-methionine:oxidized-thioredoxin S-oxidoreductase, EC 1.8.4.13, 1.8.4.14
   H2O + L-Methionine + trdox <-> L-Methionine S-oxide + trdrd  (cytosol)
   Genes: sam:MW1661

14. L-Cysteine Hydrogen-Sulfide-Lyase (Deaminating; Pyruvate-Forming), EC 4.1.99.1, 4.4.1.1, 4.4.1.28
   H2O + L-Cysteine -> NH3 + Pyruvate + H+ + H2S  (cytosol)
   Genes: sug:SAPIG0526 or sud:ST398NM01_0438 or fia:NA23_01565

15. L-Cystine L-Cysteine-Lyase (Deaminating), EC 4.4.1.1, 4.4.1.8
   L-Cystine + H2O <-> Thiocysteine + NH3 + Pyruvate  (cytosol)
   Genes: sug:SAPIG0526 or sud:ST398NM01_0438 or fia:NA23_01565

16. Cysteine Synthase, EC 2.5.1.47, 2.5.1.65
   H2S + O-Acetyl-L-serine -> Acetate + L-Cysteine  (cytosol)
   Genes: sesp:BN6_39490 or sau:SA0471 or carc:NY10_1407

17. O-Acetyl-L-Homoserine Succinate-Lyase (Adding Cysteine), EC 2.5.1.48
   L-Cysteine + O-Acetyl-L-homoserine -> Acetate + H+ + Cystathionine  (cytosol)
   Genes: sud:ST398NM01_0439

18. O-Succinylhomoserine (Thiol)-Lyase, EC 2.5.1.48, 4.2.99.9
   L-Cysteine + O-Succinyl-L-homoserine -> Succinate + H+ + (2R)-2-azaniumyl-4-{[(2R)-2-azaniumyl-2-carboxylatoethyl]sulfanyl}butanoate  (cytosol)
   Genes: sud:ST398NM01_0439

19. Beta-cystathionase, EC 4.4.1.8
   (2R)-2-azaniumyl-4-{[(2R)-2-azaniumyl-2-carboxylatoethyl]sulfanyl}butanoate + H2O -> NH3 + Pyruvate + Homocysteine  (cytosol)
   Genes: sud:ST398NM01_0438 or fia:NA23_01565

20. O-Acetyl-L-Homoserine:Hydrogen Sulfide S-(3-Amino-3-Carboxypropyl)Transferase, EC 2.5.1.49, 4.2.99.10
   O-Acetyl-L-homoserine + H2S -> Homocysteine + Acetate  (cytosol)
   Genes: gfe:Gferi_06120

21. Serine Acetyltransferase, EC 2.3.1.30
   Acetyl-CoA + L-Serine <-> CoA + O-Acetyl-L-serine  (cytosol)
   Genes: sah:SaurJH1_0565 or cnr:EB819_08515 or mem:Memar_0453

22. L-Serine hydro-lyase (deaminating), EC 4.3.1.17
   L-Serine <-> Dehydroalanine + H2O  (cytosol)
   Genes: sau:SA2318 or sau:SA2319

23. Homoserine O-Succinyltransferase, EC 2.3.1.46
   Succinyl-CoA + L-Homoserine -> O-Succinyl-L-homoserine + CoA  (cytosol)
   Genes: sug:SAPIG0012

24. METBALT-RXN, EC 2.5.1.48, 4.3.1.-
   H2O + O-Succinyl-L-homoserine -> NH3 + Succinate + H+ + 2-Oxobutyrate  (cytosol)
   Genes: sud:ST398NM01_0439

25. Acetyl-CoA:L-homoserine O-acetyltransferase, EC 2.3.1.31
   Acetyl-CoA + L-Homoserine -> CoA + O-Acetyl-L-homoserine  (cytosol)
   Genes: sug:SAPIG0012

Genes: sud:ST398NM01_2611, mdv:C5Q96_00430, sesp:BN6_39490, sau:SA0471, carc:NY10_1407, sam:MW2521, sau:SA0232, sah:SaurJH1_0565, cnr:EB819_08515, mem:Memar_0453, tphg:FUT81_09625, sud:ST398NM01_2546, ank:AnaeK_3948, sug:SAPIG1664, sau:SA2318, sau:SA2319, gfe:Gferi_06120, sau:SA1936, sug:SAPIG0526, sud:ST398NM01_0438, fia:NA23_01565, sagr:SAIL_20510, daa:AKL17_2636, sam:MW1728, sam:MW1661, sud:ST398NM01_0436, sug:SAPIG0012, sud:ST398NM01_0439